One subsystem of Gut microbiome atlas model msp_0329, a genome-scale metabolic model of Clostridium butyricum (metagenomic species pangenome msp_0329): 29 reactions.
The model file names no subsystems; reactions are grouped by the subsystem or pathway that their identifiers have in BiGG, VMH, KEGG or MetaCyc, so a group may be only a fragment of its pathway.

reaction | equation | compartment | EC | gene rule | PMID
L-Arginine iminohydrolase | H2O + L-Arginine → NH3 + Citrulline | cytosol | 3.5.3.6 | - | -
L-Arginine carboxy-lyase | L-Arginine + H+ → CO2 + Agmatine | cytosol | 4.1.1.19 | - | -
Agmatine amidinohydrolase | H2O + Agmatine → Urea + Putrescine | cytosol | 3.5.3.11 | - | -
Acetyl-CoA:alkane-alpha,omega-diamine N-acetyltransferase | Acetyl-CoA + Putrescine → CoA + H+ + N-Acetylputrescine | cytosol | 2.3.1.57 | - | -
N-Acetylputrescine:oxygen | H2O + O2 + N-Acetylputrescine → NH3 + H2O2 + N4-Acetylaminobutanal | cytosol | 1.4.3.4 | - | -
N4-Acetylaminobutanal:NAD+ oxidoreductase | H2O + NAD + N4-Acetylaminobutanal → NADH + 2 H+ + 4-Acetamidobutanoate | cytosol | 1.2.1.3 | - | -
putrescine:2-oxoglutarate aminotransferase | 2-Oxoglutarate + Putrescine ⇌ L-Glutamate + 4-Aminobutanal | cytosol | 2.6.1.29, 2.6.1.82 | - | -
ATP:L-glutamate 5-phosphotransferase | ATP + L-Glutamate + H+ ⇌ ADP + L-Glutamyl 5-phosphate | cytosol | 2.7.2.11 | - | -
L-Glutamate-5-semialdehyde:NADP+ 5-oxidoreductase (phosphorylationg) | NADP + Phosphate + L-Glutamate5-semialdehyde ⇌ NADPH + L-Glutamyl 5-phosphate | cytosol | 1.2.1.41 | - | -
Acetyl-CoA:L-glutamate N-acetyltransferase | Acetyl-CoA + L-Glutamate → CoA + H+ + N-Acetyl-L-glutamate | cytosol | 2.3.1.1 | - | -
N2-Acetyl-L-ornithine:L-glutamate N-acetyltransferase | L-Glutamate + N-Acetylornithine ⇌ Ornithine + N-Acetyl-L-glutamate | cytosol | 2.3.1.35 | - | -
L-Ornithine carboxy-lyase | Ornithine + H+ → CO2 + Putrescine | cytosol | 4.1.1.17 | - | -
Carbamoyl-phosphate:L-ornithine carbamoyltransferase | Ornithine + Carbamoylphosphate → Phosphate + 2 H+ + Citrulline | cytosol | 2.1.3.3 | - | -
ATP:N-acetyl-L-glutamate 5-phosphotransferase | ATP + H+ + N-Acetyl-L-glutamate ⇌ ADP + n-acetylglutamyl-phosphate | cytosol | 2.7.2.8 | - | -
N-Acetyl-L-glutamate-5-semialdehyde:NADP+ 5-oxidoreductase | NADP + Phosphate + 2-Acetamido-5-oxopentanoate ⇌ NADPH + n-acetylglutamyl-phosphate | cytosol | 1.2.1.38 | - | -
N2-Acetyl-L-ornithine:2-oxoglutarate aminotransferase | 2-Oxoglutarate + N-Acetylornithine ⇌ L-Glutamate + 2-Acetamido-5-oxopentanoate | cytosol | 2.6.1.11 | - | -
4-Aminobutyraldehyde:NAD+ oxidoreductase | H2O + NADP + 4-Aminobutanal → NADPH + 2 H+ + GABA | cytosol | 1.2.1.3 | - | -
4-aminobutanal:NAD+ 1-oxidoreductase | H2O + NAD + 4-Aminobutanal → NADH + 2 H+ + GABA | cytosol | 1.2.1.19, 1.2.1.3 | - | -
N2-Acetyl-L-ornithine amidohydrolase | H2O + N-Acetylornithine → Acetate + Ornithine | cytosol | 3.5.1.14, 3.5.1.16 | - | -
N-Carbamoylputrescine amidohydrolase | H2O + 2 H+ + N-Carbamoylputrescine → CO2 + NH3 + Putrescine | cytosol | 3.5.1.53 | - | -
L-Proline:NAD+ 5-oxidoreductase | NAD + L-Proline ⇌ NADH + H+ + 1-Pyrroline-5-carboxylate | cytosol | 1.5.1.2 | - | -
L-Proline:NADP+ 5-oxidoreductase | NADP + L-Proline ⇌ NADPH + H+ + 1-Pyrroline-5-carboxylate | cytosol | 1.5.1.2 | - | -
Creatinine amidohydrolase | H2O + Creatinine → Creatine | cytosol | 3.5.2.10 | - | -
Creatinine iminohydrolase | H2O + H+ + Creatinine → NH3 + N-Methylhydantoin | cytosol | 3.5.4.21 | - | -
N-Methylimidazolidine-2,4-dione amidohydrolase (ATP-hydrolysing) | 2 H2O + ATP + N-Methylhydantoin → ADP + Phosphate + 2 H+ + N-Carbamoylsarcosine | cytosol | 3.5.2.14 | - | -
trans-4-Hydroxy-L-proline:NAD+ 5-oxidoreductase | NAD + trans-4-Hydroxy-L-proline ⇌ NADH + H+ + 3-Hydroxy-L-1-pyrroline-5-carboxylate | cytosol | 1.5.1.2, 1.5.1.12 | - | -
trans-4-Hydroxy-L-proline:NADP+ 5-oxidoreductase | NADP + trans-4-Hydroxy-L-proline ⇌ NADPH + H+ + 3-Hydroxy-L-1-pyrroline-5-carboxylate | cytosol | 1.5.1.2, 1.5.1.12 | - | -
D-Aspartate:2-oxoglutarate aminotransferase | D-Aspartate + 4-Hydroxy-2-oxoglutarate ⇌ Oxaloacetate + 4-Hydroxy-L-glutamate | cytosol | 2.6.1.21 | - | -
rxn05124 | H2O + O2 + gamma-L-Glutamylputrescine → NH3 + H2O2 + gamma-glutamyl-gamma-butyraldehyde | cytosol | 1.4.3.- | - | -

Subsystem: Arginine and proline metabolism